A KEGG organism pathway
Organism: Mauremys reevesii (Reeves's turtle) (Eukaryotes > Animals > Reptiles > Testudines) (part 2 of 14)
Projected from a reference pathway through KEGG orthologs, so not all of it need apply to this organism.

[Reaction sequence 5]
(5) (GlcNAc)2 (Man)2 (PP-Dol)1 <=> (GlcNAc)2 (Man)3 (PP-Dol)1. GDP-D-mannose + G00004 <=> GDP + G00005 (R06238, EC 2.4.1.257). Catalysed by alpha-1,3/alpha-1,6-mannosyltransferase: ALG2.
(6) (GlcNAc)2 (Man)3 (PP-Dol)1 <=> (GlcNAc)2 (Man)4 (PP-Dol)1. G00005 + GDP-D-mannose <=> G10526 + GDP (R06127, EC 2.4.1.131). Catalysed by alpha-1,2-mannosyltransferase: ALG11 (120406165).
(7) (GlcNAc)2 (Man)4 (PP-Dol)1 <=> (GlcNAc)2 (Man)5 (PP-Dol)1. G10526 + GDP-D-mannose <=> G00006 + GDP (R06128, EC 2.4.1.131). Catalysed by alpha-1,2-mannosyltransferase: ALG11.
(8) (GlcNAc)2 (Man)5 (PP-Dol)1 <=> (GlcNAc)2 (Man)6 (PP-Dol)1. Dolichyl phosphate D-mannose + G00006 <=> Dolichyl phosphate + G10595 (R06258, EC 2.4.1.258). Catalysed by alpha-1,3-mannosyltransferase: ALG3 (120371823).
(9) (GlcNAc)2 (Man)6 (PP-Dol)1 <=> (GlcNAc)2 (Man)7 (PP-Dol)1. Dolichyl phosphate D-mannose + G10595 <=> Dolichyl phosphate + G10596 (R06259, EC 2.4.1.259). Catalysed by alpha-1,2-mannosyltransferase: ALG9 (120375635).
(10) (GlcNAc)2 (Man)7 (PP-Dol)1 <=> (GlcNAc)2 (Man)8 (PP-Dol)1. Dolichyl phosphate D-mannose + G10596 <=> Dolichyl phosphate + G10597 (R06260, EC 2.4.1.260). Catalysed by alpha-1,6-mannosyltransferase: ALG12 (120390892).
(11) (GlcNAc)2 (Man)8 (PP-Dol)1 <=> (GlcNAc)2 (Man)9 (PP-Dol)1. Dolichyl phosphate D-mannose + G10597 <=> Dolichyl phosphate + G00007 (R06261, EC 2.4.1.261). Catalysed by alpha-1,2-mannosyltransferase: ALG9.
(12) From the substrate of step 1: Dolichyl phosphate <=> Dolichyl beta-D-glucosyl phosphate. UDP-glucose + Dolichyl phosphate <=> UDP + Dolichyl beta-D-glucosyl phosphate (R01005, EC 2.4.1.117). Catalysed by dolichyl-phosphate beta-glucosyltransferase: ALG5 (120380753).
(13) Dolichyl beta-D-glucosyl phosphate + (GlcNAc)2 (Man)9 (PP-Dol)1 <=> (Glc)1 (GlcNAc)2 (Man)9 (PP-Dol)1. Dolichyl D-glucosyl phosphate + G00007 <=> Dolichyl phosphate + G10598 (R06262, EC 2.4.1.267). Catalysed by alpha-1,3-glucosyltransferase: ALG6 (120370541).
(14) (Glc)1 (GlcNAc)2 (Man)9 (PP-Dol)1 <=> (Glc)2 (GlcNAc)2 (Man)9 (PP-Dol)1. Dolichyl D-glucosyl phosphate + G10598 <=> Dolichyl phosphate + G10599 (R06263, EC 2.4.1.265). Catalysed by alpha-1,3-glucosyltransferase: ALG8 (120403089).
(15) (Glc)2 (GlcNAc)2 (Man)9 (PP-Dol)1 <=> (Glc)3 (GlcNAc)2 (Man)9 (PP-Dol)1. Dolichyl D-glucosyl phosphate + G10599 <=> Dolichyl phosphate + G00008 (R06264, EC 2.4.1.256). Catalysed by alpha-1,2-glucosyltransferase: 120391712.

[Reaction sequence 6]
(1) beta-D-Glucose 6-phosphate <=> D-Glucono-1,5-lactone 6-phosphate. beta-D-Glucose 6-phosphate + NADP+ <=> D-Glucono-1,5-lactone 6-phosphate + NADPH + H+ (R02736, EC 1.1.1.363, 1.1.1.49). Catalysed by glucose-6-phosphate 1-dehydrogenase: G6PD (120388748); hexose-6-phosphate dehydrogenase: H6PD (120387906). Alternatively: beta-D-Glucose 6-phosphate + NAD+ <=> D-Glucono-1,5-lactone 6-phosphate + NADH + H+ (R10907, EC 1.1.1.363). Catalysed by glucose-6-phosphate 1-dehydrogenase: G6PD.
(2) D-Glucono-1,5-lactone 6-phosphate <=> 6-Phospho-D-gluconate. D-Glucono-1,5-lactone 6-phosphate + H2O <=> 6-Phospho-D-gluconate (R02035, EC 3.1.1.31). Catalysed by 6-phosphogluconolactonase: PGLS (120390802); hexose-6-phosphate dehydrogenase: H6PD.
(3) 6-Phospho-D-gluconate <=> D-Ribulose 5-phosphate. 6-Phospho-D-gluconate + NADP+ <=> D-Ribulose 5-phosphate + CO2 + NADPH + H+ (R01528, EC 1.1.1.44). Catalysed by 6-phosphogluconate dehydrogenase: PGD (120387804). Alternatively: 6-Phospho-D-gluconate + NAD+ <=> D-Ribulose 5-phosphate + CO2 + NADH + H+ (R10221, EC 1.1.1.343). Catalysed by 6-phosphogluconate dehydrogenase: PGD.
(4) D-Ribulose 5-phosphate <=> D-Xylulose 5-phosphate (R01529, EC 5.1.3.1). Catalysed by ribulose-phosphate 3-epimerase: RPE (120374659).
(5) From the product of step 3: D-Ribulose 5-phosphate <=> D-Ribose 5-phosphate. D-Ribose 5-phosphate <=> D-Ribulose 5-phosphate (R01056, EC 5.3.1.6). Catalysed by ribose 5-phosphate isomerase A: RPIA (120407042).
(6) D-Ribose 5-phosphate + D-Xylulose 5-phosphate <=> Sedoheptulose 7-phosphate + D-Glyceraldehyde 3-phosphate. Sedoheptulose 7-phosphate + D-Glyceraldehyde 3-phosphate <=> D-Ribose 5-phosphate + D-Xylulose 5-phosphate (R01641, EC 2.2.1.1). Catalysed by transketolase: TKT (120368632), TKTL1 (120388647).
(7) Sedoheptulose 7-phosphate + D-Glyceraldehyde 3-phosphate <=> D-Erythrose 4-phosphate + D-Fructose 6-phosphate (R08575, EC 2.2.1.2). Catalysed by transaldolase: TALDO1 (120404627).
(8) D-Erythrose 4-phosphate + D-Xylulose 5-phosphate <=> D-Fructose 6-phosphate + D-Glyceraldehyde 3-phosphate. D-Fructose 6-phosphate + D-Glyceraldehyde 3-phosphate <=> D-Erythrose 4-phosphate + D-Xylulose 5-phosphate (R01067, EC 2.2.1.1). Catalysed by transketolase: TKT, TKTL1.
(9) D-Fructose 6-phosphate <=> alpha-D-Glucose 6-phosphate. alpha-D-Glucose 6-phosphate <=> D-Fructose 6-phosphate (R13199, EC 5.3.1.9). Catalysed by glucose-6-phosphate isomerase: GPI (120384215).
(10) alpha-D-Glucose 6-phosphate <=> beta-D-Glucose 6-phosphate (R02739, EC 5.3.1.9). Catalysed by glucose-6-phosphate isomerase: GPI.

[Reaction sequence 7]
(1) alpha-D-Glucose <=> alpha-D-Glucose 6-phosphate. ATP + alpha-D-Glucose <=> ADP + alpha-D-Glucose 6-phosphate (R01786, EC 2.7.1.1, 2.7.1.2). Catalysed by hexokinase: HK3 (120370352), LOC120397750 (120397750), HK1 (120409247), HKDC1 (120409248); glucokinase: GCK (120399219). Alternatively: alpha-D-Glucose + ADP <=> alpha-D-Glucose 6-phosphate + AMP (R09085, EC 2.7.1.147). Catalysed by ADP-dependent glucokinase: ADPGK (120373296).
(2) alpha-D-Glucose 6-phosphate <=> D-Fructose 6-phosphate. Reaction R13199 (GPI), as in step 9 of reaction sequence 6.
(3) D-Fructose 6-phosphate <=> D-Fructose 1,6-bisphosphate. ATP + D-Fructose 6-phosphate <=> ADP + D-Fructose 1,6-bisphosphate (R00756, EC 2.7.1.11). Catalysed by 6-phosphofructokinase 1: PFKL (120371919), PFKM (120390899), PFKP (120398732).
(4) D-Fructose 1,6-bisphosphate <=> Glycerone phosphate + D-Glyceraldehyde 3-phosphate (R01068, EC 4.1.2.13). Catalysed by fructose-bisphosphate aldolase, class I: ALDOC (120387590), ALDOA (120405377), ALDOB (120407816).
(5) Glycerone phosphate <=> D-Glyceraldehyde 3-phosphate. D-Glyceraldehyde 3-phosphate <=> Glycerone phosphate (R01015, EC 5.3.1.1). Catalysed by triosephosphate isomerase (TIM): TPI1 (120395227).
(6) D-Glyceraldehyde 3-phosphate <=> 3-Phospho-D-glyceroyl phosphate. D-Glyceraldehyde 3-phosphate + Orthophosphate + NAD+ <=> 3-Phospho-D-glyceroyl phosphate + NADH + H+ (R01061, EC 1.2.1.12). Catalysed by glyceraldehyde 3-phosphate dehydrogenase (phosphorylating): GAPDH (120375638); glyceraldehyde-3-phosphate dehydrogenase (phosphorylating), spermatogenic: 120390299.
(7) 3-Phospho-D-glyceroyl phosphate <=> 3-Phospho-D-glycerate. ATP + 3-Phospho-D-glycerate <=> ADP + 3-Phospho-D-glyceroyl phosphate (R01512, EC 2.7.2.3). Catalysed by phosphoglycerate kinase: PGK1 (120372533).
(8) 3-Phospho-D-glycerate <=> 2-Phospho-D-glycerate. 2-Phospho-D-glycerate <=> 3-Phospho-D-glycerate (R01518, EC 5.4.2.11). Catalysed by 2,3-bisphosphoglycerate-dependent phosphoglycerate mutase: LOC120398150 (120398150), PGAM1 (120409158); bisphosphoglycerate/phosphoglycerate mutase: BPGM (120380589).
(9) 2-Phospho-D-glycerate <=> Phosphoenolpyruvate. 2-Phospho-D-glycerate <=> Phosphoenolpyruvate + H2O (R00658, EC 4.2.1.11). Catalysed by enolase 1/2/3: ENO3 (120381932), ENO1 (120387905), ENO2 (120404429); enolase 4: ENO4 (120409521).
(10) Phosphoenolpyruvate <=> Pyruvate. ATP + Pyruvate <=> ADP + Phosphoenolpyruvate (R00200, EC 2.7.1.40). Catalysed by pyruvate kinase: PKM (120372935); pyruvate kinase isozymes R/L: PKLR (120390465).

[Reaction sequence 8]
(1) Dolichyl phosphate D-mannose + [Protein]-L-serine <=> (Man)1 (Ser/Thr)1. Dolichyl phosphate D-mannose + [Protein]-L-serine <=> Dolichyl phosphate + G13027 (R07620, EC 2.4.1.109). Catalysed by dolichyl-phosphate-mannose-protein mannosyltransferase: POMT1 (120386930), POMT2 (120403883).
(2) (Man)1 (Ser/Thr)1 <=> (GlcNAc)1 (Man)1 (Ser/Thr)1. UDP-N-acetyl-D-glucosamine + G13027 <=> UDP + G13087 (R11407, EC 2.4.1.312). Catalysed by protein O-mannose beta-1,4-N-acetylglucosaminyltransferase: POMGNT2 (120399661).
(3) (GlcNAc)1 (Man)1 (Ser/Thr)1 <=> O-mannose core M3. G13087 + UDP-N-acetyl-D-galactosamine <=> O-mannose core M3 + UDP (R12292, EC 2.4.1.313). Catalysed by beta-1,3-N-acetylgalactosaminyltransferase 2: B3GALNT2 (120401460).
(4) O-mannose core M3 <=> Phospho-core M3. O-mannose core M3 + ATP <=> Phospho-core M3 + ADP (R12293, EC 2.7.1.183). Catalysed by glycoprotein-mannosyl O6-kinase: POMK (120406732).
(5) New starting compound: CTP + D-Ribitol 5-phosphate <=> CDP-ribitol. CTP + D-Ribitol 5-phosphate <=> Diphosphate + CDP-ribitol (R02921, EC 2.7.7.40). Catalysed by D-ribitol-5-phosphate cytidylyltransferase: CRPPA (120397859).
(6) CDP-ribitol + Phospho-core M3 <=> (GalNAc)1 (GlcNAc)1 (Man)1 (Rib-ol)1 (P)2 (Ser/Thr)1. Phospho-core M3 + CDP-ribitol <=> G13093 + CMP (R12294, EC 2.7.8.-). Catalysed by fukutin: 120407779.
(7) (GalNAc)1 (GlcNAc)1 (Man)1 (Rib-ol)1 (P)2 (Ser/Thr)1 <=> (GalNAc)1 (GlcNAc)1 (Man)1 (Rib-ol)2 (P)3 (Ser/Thr)1. G13093 + CDP-ribitol <=> G13094 + CMP (R12295, EC 2.7.8.-). Catalysed by fukutin-related protein: FKRP (120388240).
(8) (GalNAc)1 (GlcNAc)1 (Man)1 (Rib-ol)2 (P)3 (Ser/Thr)1 <=> (GalNAc)1 (GlcNAc)1 (Man)1 (Rib-ol)2 (Xyl)1 (P)3 (Ser/Thr)1. UDP-D-xylose + G13094 <=> UDP + G13095 (R12244, EC 2.4.2.61). Catalysed by alpha-dystroglycan beta1,4-xylosyltransferase: RXYLT1 (120384091).
(9) (GalNAc)1 (GlcNAc)1 (Man)1 (Rib-ol)2 (Xyl)1 (P)3 (Ser/Thr)1 <=> (GalNAc)1 (GlcA)1 (GlcNAc)1 (Man)1 (Rib-ol)2 (Xyl)1 (P)3 (Ser/Thr)1. G13095 + UDP-D-glucuronate <=> G13096 + UDP (R12296, EC 2.4.1.-). Catalysed by beta-1,4-glucuronyltransferase 1: B4GAT1 (120369244).
(10) (GalNAc)1 (GlcA)1 (GlcNAc)1 (Man)1 (Rib-ol)2 (Xyl)1 (P)3 (Ser/Thr)1 <=> (GalNAc)1 (GlcA)1 (GlcNAc)1 (Man)1 (Rib-ol)2 (Xyl)2 (P)3 (Ser/Thr)1. G13096 + UDP-D-xylose <=> G13097 + UDP (R12297, EC 2.4.2.-). Catalysed by glycosyltransferase-like protein LARGE: LARGE1 (120374624), LARGE2 (120403538).
(11) (GalNAc)1 (GlcA)1 (GlcNAc)1 (Man)1 (Rib-ol)2 (Xyl)2 (P)3 (Ser/Thr)1 <=> (GalNAc)1 (GlcA)2 (GlcNAc)1 (Man)1 (Rib-ol)2 (Xyl)2 (P)3 (Ser/Thr)1. G13097 + UDP-D-glucuronate <=> G13098 + UDP (R12298, EC 2.4.1.-). Catalysed by glycosyltransferase-like protein LARGE: LARGE1, LARGE2.

[Reaction sequence 9]
(1) L-Lysine <=> N6-(L-1,3-Dicarboxypropyl)-L-lysine. N6-(L-1,3-Dicarboxypropyl)-L-lysine + NADP+ + H2O <=> L-Lysine + 2-Oxoglutarate + NADPH + H+ (R00716, EC 1.5.1.8). Catalysed by alpha-aminoadipic semialdehyde synthase: AASS (120388288).
(2) N6-(L-1,3-Dicarboxypropyl)-L-lysine <=> L-2-Aminoadipate 6-semialdehyde. N6-(L-1,3-Dicarboxypropyl)-L-lysine + NAD+ + H2O <=> L-Glutamate + L-2-Aminoadipate 6-semialdehyde + NADH + H+ (R02313, EC 1.5.1.9). Catalysed by alpha-aminoadipic semialdehyde synthase: AASS.
(3) L-2-Aminoadipate 6-semialdehyde <=> L-2-Aminoadipate. L-2-Aminoadipate 6-semialdehyde + NAD+ + H2O <=> L-2-Aminoadipate + NADH + H+ (R03102, EC 1.2.1.31). Catalysed by aldehyde dehydrogenase family 7 member A1: ALDH7A1 (120408242). Alternatively: L-2-Aminoadipate 6-semialdehyde + NADP+ + H2O <=> L-2-Aminoadipate + NADPH + H+ (R03103, EC 1.2.1.31). Catalysed by aldehyde dehydrogenase family 7 member A1: ALDH7A1.
(4) L-2-Aminoadipate <=> 2-Oxoadipate. L-2-Aminoadipate + 2-Oxoglutarate <=> 2-Oxoadipate + L-Glutamate (R01939, EC 2.6.1.39). Catalysed by kynurenine/2-aminoadipate aminotransferase: LOC120406045 (120406045), LOC120406164 (120406164).
(5) 2-Oxoadipate + Enzyme N6-(lipoyl)lysine => [Dihydrolipoyllysine-residue succinyltransferase] S-glutaryldihydrolipoyllysine. 2-Oxoadipate + Enzyme N6-(lipoyl)lysine <=> [Dihydrolipoyllysine-residue succinyltransferase] S-glutaryldihydrolipoyllysine + CO2 (R01940, EC 1.2.4.-). Catalysed by 2-oxoadipate dehydrogenase E1 component: DHTKD1 (120395232). Alternatively: 2-Oxoadipate + Thiamin diphosphate <=> 4-Carboxy-1-hydroxybutyryl-ThPP + CO2 (R13166, EC 1.2.4.-). Catalysed by 2-oxoadipate dehydrogenase E1 component: DHTKD1. Then: 4-Carboxy-1-hydroxybutyryl-ThPP + Enzyme N6-(lipoyl)lysine <=> [Dihydrolipoyllysine-residue succinyltransferase] S-glutaryldihydrolipoyllysine + Thiamin diphosphate (R13167, EC 1.2.4.-). Catalysed by 2-oxoadipate dehydrogenase E1 component: DHTKD1.
(6) [Dihydrolipoyllysine-residue succinyltransferase] S-glutaryldihydrolipoyllysine => Glutaryl-CoA. Glutaryl-CoA + Enzyme N6-(dihydrolipoyl)lysine <=> CoA + [Dihydrolipoyllysine-residue succinyltransferase] S-glutaryldihydrolipoyllysine (R02571, EC 2.3.1.61). Catalysed by 2-oxoglutarate dehydrogenase E2 component (dihydrolipoamide succinyltransferase): DLST (120403266).
Alternative to steps 5-6: 2-Oxoadipate <=> Glutaryl-CoA. 2-Oxoadipate + CoA + NAD+ <=> Glutaryl-CoA + CO2 + NADH + H+ (R01933, EC 1.2.1.-). Catalysed by dihydrolipoyl dehydrogenase: DLD (120392045); 2-oxoglutarate dehydrogenase E2 component (dihydrolipoamide succinyltransferase): DLST; 2-oxoadipate dehydrogenase E1 component: DHTKD1.
(7) New starting compound: Enzyme N6-(dihydrolipoyl)lysine <=> Enzyme N6-(lipoyl)lysine. Enzyme N6-(dihydrolipoyl)lysine + NAD+ <=> Enzyme N6-(lipoyl)lysine + NADH + H+ (R07618, EC 1.8.1.4). Catalysed by dihydrolipoyl dehydrogenase: DLD.
(8) From the product of step 6: Glutaryl-CoA <=> Crotonoyl-CoA. Glutaryl-CoA + Electron-transferring flavoprotein <=> Crotonoyl-CoA + Reduced electron-transferring flavoprotein + CO2 (R02488, EC 1.3.8.6). Catalysed by glutaryl-CoA dehydrogenase: GCDH (120391234).
(9) Crotonoyl-CoA <=> (S)-3-Hydroxybutanoyl-CoA. Reaction R03026 (ECHS1, EHHADH, HADHA), as in step 26 of reaction sequence 2.
(10) (S)-3-Hydroxybutanoyl-CoA <=> Acetoacetyl-CoA. Reaction R01975 (HADH, EHHADH), as in step 27 of reaction sequence 2.

[Reaction sequence 10 (genes listed for only part of it)]
(1) L-Methionine <=> S-Adenosyl-L-methionine. Orthophosphate + Diphosphate + S-Adenosyl-L-methionine <=> ATP + L-Methionine + H2O (R00177, EC 2.5.1.6). Catalysed by S-adenosylmethionine synthetase: MAT2B (120370862), MAT2A (120398452), MAT1A (120409605).
(2) S-Adenosyl-L-methionine <=> S-Adenosylmethioninamine. S-Adenosyl-L-methionine + H+ <=> S-Adenosylmethioninamine + CO2 (R00178, EC 4.1.1.50). Catalysed by S-adenosylmethionine decarboxylase: AMD1 (120401004).
(3) S-Adenosylmethioninamine <=> 5'-Methylthioadenosine. S-Adenosylmethioninamine + Putrescine <=> 5'-Methylthioadenosine + Spermidine (R01920, EC 2.5.1.16). Catalysed by spermidine synthase: SRM (120387853).
(4) 5'-Methylthioadenosine <=> 5-Methylthio-D-ribose. Reaction R01401. No gene is listed for this step.
(5) 5-Methylthio-D-ribose <=> S-Methyl-5-thio-D-ribose 1-phosphate. Reaction R04143. No gene is listed for this step.
Alternative to steps 4-5: 5'-Methylthioadenosine <=> S-Methyl-5-thio-D-ribose 1-phosphate. 5'-Methylthioadenosine + Orthophosphate <=> Adenine + S-Methyl-5-thio-D-ribose 1-phosphate (R01402, EC 2.4.2.28). Catalysed by 5'-methylthioadenosine phosphorylase: MTAP (120407584); purine-nucleoside/S-methyl-5'-thioadenosine phosphorylase / adenosine deaminase: LACC1 (120396121).
(6) S-Methyl-5-thio-D-ribose 1-phosphate <=> S-Methyl-5-thio-D-ribulose 1-phosphate (R04420, EC 5.3.1.23). Catalysed by methylthioribose-1-phosphate isomerase: MRI1 (120390847).
(7) S-Methyl-5-thio-D-ribulose 1-phosphate <=> 2,3-Diketo-5-methylthiopentyl-1-phosphate. S-Methyl-5-thio-D-ribulose 1-phosphate <=> 2,3-Diketo-5-methylthiopentyl-1-phosphate + H2O (R07392, EC 4.2.1.109). Catalysed by methylthioribulose-1-phosphate dehydratase: APIP (120404837).
(8) 2,3-Diketo-5-methylthiopentyl-1-phosphate <=> 2-Hydroxy-3-keto-5-methylthiopentenyl-1-phosphate. Reaction R07393. No gene is listed for this step.
(9) 2-Hydroxy-3-keto-5-methylthiopentenyl-1-phosphate <=> 1,2-Dihydroxy-5-(methylthio)pent-1-en-3-one. Reaction R07394. No gene is listed for this step.
Alternative to steps 8-9: 2,3-Diketo-5-methylthiopentyl-1-phosphate <=> 1,2-Dihydroxy-5-(methylthio)pent-1-en-3-one. 2,3-Diketo-5-methylthiopentyl-1-phosphate + H2O <=> 1,2-Dihydroxy-5-(methylthio)pent-1-en-3-one + Orthophosphate (R07395, EC 3.1.3.77). Catalysed by enolase-phosphatase E1: ENOPH1 (120405646).
(10) 1,2-Dihydroxy-5-(methylthio)pent-1-en-3-one <=> 4-Methylthio-2-oxobutanoic acid. 1,2-Dihydroxy-5-(methylthio)pent-1-en-3-one + Oxygen <=> 4-Methylthio-2-oxobutanoic acid + Formate (R07364, EC 1.13.11.54). Catalysed by 1,2-dihydroxy-3-keto-5-methylthiopentene dioxygenase: ADI1 (120401266).
(11) 4-Methylthio-2-oxobutanoic acid <=> L-Methionine. 4-Methylthio-2-oxobutanoic acid + L-Glutamate <=> L-Methionine + 2-Oxoglutarate (R07396, EC 2.6.1.5). Catalysed by tyrosine aminotransferase: TAT (120384266).

[Reaction sequence 11]
(1) L-Leucine <=> 4-Methyl-2-oxopentanoate. L-Leucine + 2-Oxoglutarate <=> 4-Methyl-2-oxopentanoate + L-Glutamate (R01090, EC 2.6.1.42). Catalysed by branched-chain amino acid aminotransferase: BCAT2 (120388292), BCAT1 (120407883).
(2) 4-Methyl-2-oxopentanoate + Enzyme N6-(lipoyl)lysine => [Dihydrolipoyllysine-residue (2-methylpropanoyl)transferase] S-(3-methylbutanoyl)dihydrolipoyllysine. 4-Methyl-2-oxopentanoate + Thiamin diphosphate <=> 3-Methyl-1-hydroxybutyl-ThPP + CO2 (R07601, EC 1.2.4.4). Catalysed by 2-oxoisovalerate dehydrogenase E1 component subunit alpha: BCKDHA (120388958); 2-oxoisovalerate dehydrogenase E1 component subunit beta: BCKDHB (120402115). Then: 3-Methyl-1-hydroxybutyl-ThPP + Enzyme N6-(lipoyl)lysine <=> [Dihydrolipoyllysine-residue (2-methylpropanoyl)transferase] S-(3-methylbutanoyl)dihydrolipoyllysine + Thiamin diphosphate (R07602, EC 1.2.4.4). Catalysed by 2-oxoisovalerate dehydrogenase E1 component subunit alpha: BCKDHA; 2-oxoisovalerate dehydrogenase E1 component subunit beta: BCKDHB.
(3) [Dihydrolipoyllysine-residue (2-methylpropanoyl)transferase] S-(3-methylbutanoyl)dihydrolipoyllysine <=> 3-Methylbutanoyl-CoA + Enzyme N6-(dihydrolipoyl)lysine. 3-Methylbutanoyl-CoA + Enzyme N6-(dihydrolipoyl)lysine <=> CoA + [Dihydrolipoyllysine-residue (2-methylpropanoyl)transferase] S-(3-methylbutanoyl)dihydrolipoyllysine (R04097, EC 2.3.1.168). Catalysed by 2-oxoisovalerate dehydrogenase E2 component (dihydrolipoyl transacylase): DBT (120370273).
(4) Enzyme N6-(dihydrolipoyl)lysine <=> Enzyme N6-(lipoyl)lysine. Reaction R07618 (DLD), as in step 7 of reaction sequence 9.
(5) From the product of step 3: 3-Methylbutanoyl-CoA <=> 3-Methylcrotonyl-CoA. 3-Methylbutanoyl-CoA + FAD <=> 3-Methylcrotonyl-CoA + FADH2 (R04095, EC 1.3.8.4, 1.3.8.7). Catalysed by acyl-CoA dehydrogenase: ACADM; isovaleryl-CoA dehydrogenase: IVD (120405188).
(6) 3-Methylcrotonyl-CoA <=> 3-Methylglutaconyl-CoA. ATP + 3-Methylcrotonyl-CoA + HCO3- <=> ADP + Orthophosphate + 3-Methylglutaconyl-CoA (R04138, EC 6.4.1.4). Catalysed by 3-methylcrotonyl-CoA carboxylase alpha subunit: MCCC1 (120372154); 3-methylcrotonyl-CoA carboxylase beta subunit: 120370414, MCCC2 (120408419).
(7) 3-Methylglutaconyl-CoA <=> (S)-3-Hydroxy-3-methylglutaryl-CoA. (S)-3-Hydroxy-3-methylglutaryl-CoA <=> 3-Methylglutaconyl-CoA + H2O (R02085, EC 4.2.1.18). Catalysed by methylglutaconyl-CoA hydratase: AUH (120407518).
(8) (S)-3-Hydroxy-3-methylglutaryl-CoA <=> Acetoacetate. (S)-3-Hydroxy-3-methylglutaryl-CoA <=> Acetyl-CoA + Acetoacetate (R01360, EC 4.1.3.4). Catalysed by hydroxymethylglutaryl-CoA lyase: HMGCLL1 (120402070).

[Reaction sequence 12]
(1) 1-Phosphatidyl-D-myo-inositol <=> (GlcNAc)1 (Ino-P)1. UDP-N-acetyl-D-glucosamine + 1-Phosphatidyl-D-myo-inositol <=> UDP + G00143 (R05916, EC 2.4.1.198). Catalysed by phosphatidylinositol N-acetylglucosaminyltransferase subunit A: PIGA (120387506); phosphatidylinositol N-acetylglucosaminyltransferase subunit H: PIGH (120403504); phosphatidylinositol N-acetylglucosaminyltransferase subunit C: PIGC (120369839); phosphatidylinositol N-acetylglucosaminyltransferase subunit Q: PIGQ (120373601); phosphatidylinositol N-acetylglucosaminyltransferase subunit P: PIGP (120385977); dolichol phosphate-mannose biosynthesis regulatory protein: DPM2 (120386568); phosphatidylinositol N-acetylglucosaminyltransferase subunit Y: PIGY (120406120).
(2) (GlcNAc)1 (Ino-P)1 <=> (GlcN)1 (Ino-P)1. G00143 + H2O <=> G00144 + Acetate (R05917, EC 3.5.1.89). Catalysed by N-acetylglucosaminylphosphatidylinositol deacetylase: PIGL (120387458).
(3) (GlcN)1 (Ino-P)1 <=> (GlcN)1 (Ino(acyl)-P)1. G00144 + Palmitoyl-CoA <=> G00145 + CoA (R05918, EC 2.3.-.-). Catalysed by glucosaminylphosphatidylinositol acyltransferase: PIGW (120387087).
(4) (GlcN)1 (Ino(acyl)-P)1 <=> (GlcN)1 (Ino(acyl)-P)1 (Man)1. Dolichyl phosphate D-mannose + G00145 <=> Dolichyl phosphate + G00146 (R05919, EC 2.4.1.-). Catalysed by GPI mannosyltransferase 1 subunit M: PIGM (120400675); GPI mannosyltransferase 1 subunit X: PIGX (120372418).
(5) (GlcN)1 (Ino(acyl)-P)1 (Man)1 <=> (GlcN)1 (Ino(acyl)-P)1 (Man)2. G00146 + Dolichyl phosphate D-mannose <=> G13128 + Dolichyl phosphate (R12350, EC 2.4.1.-). Catalysed by GPI mannosyltransferase 2: PIGV (120389043).
(6) (GlcN)1 (Ino(acyl)-P)1 (Man)2 <=> (GlcN)1 (Ino(acyl)-P)1 (Man)2 (EtN)1 (P)1. G13128 + Phosphatidylethanolamine <=> G00148 + 1,2-Diacyl-sn-glycerol (R12351, EC 2.7.-.-). Catalysed by GPI ethanolamine phosphate transferase 1: PIGN (120398535).
(7) (GlcN)1 (Ino(acyl)-P)1 (Man)2 (EtN)1 (P)1 <=> (GlcN)1 (Ino(acyl)-P)1 (Man)3 (EtN)1 (P)1. Dolichyl phosphate D-mannose + G00148 <=> Dolichyl phosphate + G00149 (R05922, EC 2.4.1.-). Catalysed by GPI mannosyltransferase 3: PIGB (120373204).
(8) (GlcN)1 (Ino(acyl)-P)1 (Man)3 (EtN)1 (P)1 <=> (GlcN)1 (Ino(acyl)-P)1 (Man)3 (EtN)2 (P)2. Phosphatidylethanolamine + G00149 <=> 1,2-Diacyl-sn-glycerol + G13044 (R08107, EC 2.7.-.-). Catalysed by GPI ethanolamine phosphate transferase 2/3 subunit F: PIGF (120400518); GPI ethanolamine phosphate transferase 3 subunit O: PIGO (120407522).
(9) (GlcN)1 (Ino(acyl)-P)1 (Man)3 (EtN)2 (P)2 <=> (GlcN)1 (Ino(acyl)-P)1 (Man)3 (EtN)3 (P)3. Phosphatidylethanolamine + G13044 <=> 1,2-Diacyl-sn-glycerol + G13152 (R12702, EC 2.7.-.-). Catalysed by GPI ethanolamine phosphate transferase 2/3 subunit F: PIGF; ethanolamine phosphate transferase 2 subunit G: PIGG (120408340).

[Reaction sequence 13]
(1) Oxaloacetate <=> Phosphoenolpyruvate. GTP + Oxaloacetate <=> GDP + Phosphoenolpyruvate + CO2 (R00431, EC 4.1.1.32). Catalysed by phosphoenolpyruvate carboxykinase (GTP): PCK2 (120380519), PCK1 (120381155). Alternatively: ITP + Oxaloacetate <=> IDP + Phosphoenolpyruvate + CO2 (R00726, EC 4.1.1.32). Catalysed by phosphoenolpyruvate carboxykinase (GTP): PCK2, PCK1.
(2) Phosphoenolpyruvate <=> 2-Phospho-D-glycerate. Reaction R00658 (ENO3, ENO1, ENO2, ENO4), as in step 9 of reaction sequence 7.
(3) 2-Phospho-D-glycerate <=> 3-Phospho-D-glycerate. Reaction R01518 (LOC120398150, PGAM1, BPGM), as in step 8 of reaction sequence 7.
(4) 3-Phospho-D-glycerate <=> 3-Phospho-D-glyceroyl phosphate. Reaction R01512 (PGK1), as in step 7 of reaction sequence 7.
(5) 3-Phospho-D-glyceroyl phosphate <=> D-Glyceraldehyde 3-phosphate. Reaction R01061 (GAPDH, 120390299), as in step 6 of reaction sequence 7.
(6) D-Glyceraldehyde 3-phosphate <=> Glycerone phosphate. Reaction R01015 (TPI1), as in step 5 of reaction sequence 7.
(7) Glycerone phosphate + D-Glyceraldehyde 3-phosphate <=> D-Fructose 1,6-bisphosphate. Reaction R01068 (ALDOC, ALDOA, ALDOB), as in step 4 of reaction sequence 7.
(8) D-Fructose 1,6-bisphosphate <=> D-Fructose 6-phosphate. D-Fructose 1,6-bisphosphate + H2O <=> D-Fructose 6-phosphate + Orthophosphate (R00762, EC 3.1.3.11). Catalysed by fructose-1,6-bisphosphatase I: 120407916, FBP1 (120407917).

[Reaction sequence 14]
(1) AMP <=> IMP. AMP + H2O <=> IMP + Ammonia (R00181, EC 3.5.4.6). Catalysed by AMP deaminase: AMPD1 (120402782), AMPD3 (120403868), AMPD2 (120404273).
(2) IMP <=> Inosine. IMP + H2O <=> Inosine + Orthophosphate (R01126, EC 3.1.3.5). Catalysed by 5'-nucleotidase: NT5C2 (120369549), NT5M (120373860), NT5C (120383379), NT5C1A (120389151), LOC120399064 (120399064), LOC120400685 (120400685), LOC120405363 (120405363), LOC120408137 (120408137); 5'-nucleotidase: NT5E (120402136).
(3) From the substrate of step 1: AMP <=> Adenosine. AMP + H2O <=> Adenosine + Orthophosphate (R00183, EC 3.1.3.5). Catalysed by 5'-nucleotidase: NT5C2, NT5M, NT5C, NT5C1A, LOC120399064, LOC120400685, LOC120405363, LOC120408137; 5'-nucleotidase: NT5E.
(4) Adenosine <=> Inosine. Adenosine + H2O <=> Inosine + Ammonia (R01560, EC 3.5.4.4). Catalysed by adenosine deaminase: 120380750, 120380751; purine-nucleoside/S-methyl-5'-thioadenosine phosphorylase / adenosine deaminase: LACC1; adenosine deaminase CECR1: ADA2 (120388435).
(5) Inosine <=> Hypoxanthine. Inosine + Orthophosphate <=> Hypoxanthine + alpha-D-Ribose 1-phosphate (R01863, EC 2.4.2.1). Catalysed by purine-nucleoside phosphorylase: PNP (120381318); purine-nucleoside/S-methyl-5'-thioadenosine phosphorylase / adenosine deaminase: LACC1.
(6) Hypoxanthine <=> Xanthine. Hypoxanthine + NAD+ + H2O <=> Xanthine + NADH + H+ (R01768, EC 1.17.1.4). Catalysed by xanthine dehydrogenase/oxidase: XDH (120400858). Alternatively: Hypoxanthine + Oxygen + H2O <=> Xanthine + Hydrogen peroxide (R01769, EC 1.17.3.2). Catalysed by xanthine dehydrogenase/oxidase: XDH.
(7) Xanthine <=> Urate. Xanthine + NAD+ + H2O <=> Urate + NADH + H+ (R02103, EC 1.17.1.4). Catalysed by xanthine dehydrogenase/oxidase: XDH. Alternatively: Xanthine + H2O + Oxygen <=> Urate + Hydrogen peroxide (R02107, EC 1.17.3.2). Catalysed by xanthine dehydrogenase/oxidase: XDH.

[Reaction sequence 15]
(1) ADP <=> dADP. dADP + Thioredoxin disulfide + H2O <=> Thioredoxin + ADP (R02017, EC 1.17.4.1). Catalysed by ribonucleoside-diphosphate reductase subunit M1: RRM1 (120395561); ribonucleoside-diphosphate reductase subunit M2: RRM2B (120398588), RRM2 (120399984).
(2) dADP <=> dATP. ATP + dADP <=> ADP + dATP (R01137, EC 2.7.4.6). Catalysed by nucleoside-diphosphate kinase: NME4 (120373172), NME3 (120374109), 120383351, NME1 (120383352), NME6 (120395700), NME7 (120399313); adenylate/nucleoside-diphosphate kinase: AK9 (120400510).
(3) New starting compound: GDP <=> dGDP. dGDP + Thioredoxin disulfide + H2O <=> GDP + Thioredoxin (R02019, EC 1.17.4.1). Catalysed by ribonucleoside-diphosphate reductase subunit M1: RRM1; ribonucleoside-diphosphate reductase subunit M2: RRM2B, RRM2.
(4) dGDP <=> dGTP. ATP + dGDP <=> ADP + dGTP (R01857, EC 2.7.4.6). Catalysed by nucleoside-diphosphate kinase: NME4, NME3, 120383351, NME1, NME6, NME7; adenylate/nucleoside-diphosphate kinase: AK9.
(5) New starting compound: CDP <=> dCDP. dCDP + Thioredoxin disulfide + H2O <=> Thioredoxin + CDP (R02024, EC 1.17.4.1). Catalysed by ribonucleoside-diphosphate reductase subunit M1: RRM1; ribonucleoside-diphosphate reductase subunit M2: RRM2B, RRM2.
(6) dCDP <=> dCTP. ATP + dCDP <=> ADP + dCTP (R02326, EC 2.7.4.6). Catalysed by nucleoside-diphosphate kinase: NME4, NME3, 120383351, NME1, NME6, NME7; adenylate/nucleoside-diphosphate kinase: AK9.
(7) New starting compound: UDP <=> dUDP. dUDP + Thioredoxin disulfide + H2O <=> Thioredoxin + UDP (R02018, EC 1.17.4.1). Catalysed by ribonucleoside-diphosphate reductase subunit M1: RRM1; ribonucleoside-diphosphate reductase subunit M2: RRM2B, RRM2.
(8) dUDP <=> dUTP. ATP + dUDP <=> ADP + dUTP (R02331, EC 2.7.4.6). Catalysed by nucleoside-diphosphate kinase: NME4, NME3, 120383351, NME1, NME6, NME7; adenylate/nucleoside-diphosphate kinase: AK9.

[Reaction sequence 16]
(1) Oxaloacetate + Acetyl-CoA <=> Citrate. Citrate + CoA <=> Acetyl-CoA + H2O + Oxaloacetate (R00351, EC 2.3.3.1). Catalysed by citrate synthase: CS (120391167).
(2) Citrate <=> Isocitrate. Citrate <=> cis-Aconitate + H2O (R01325, EC 4.2.1.3). Catalysed by aconitate hydratase: ACO2 (120373190), ACO1 (120407651). Then: Isocitrate <=> cis-Aconitate + H2O (R01900, EC 4.2.1.3). Catalysed by aconitate hydratase: ACO2, ACO1. Alternatively: Citrate <=> Isocitrate (R01324, EC 4.2.1.3). Catalysed by aconitate hydratase: ACO2, ACO1.
(3) Isocitrate <=> 2-Oxoglutarate. Isocitrate + NADP+ <=> Oxalosuccinate + NADPH + H+ (R01899, EC 1.1.1.42). Catalysed by isocitrate dehydrogenase: IDH2 (120373337), IDH1 (120374292). Then: Oxalosuccinate <=> 2-Oxoglutarate + CO2 (R00268, EC 1.1.1.42). Catalysed by isocitrate dehydrogenase: IDH2, IDH1. Alternatively: Isocitrate + NADP+ <=> 2-Oxoglutarate + CO2 + NADPH + H+ (R00267, EC 1.1.1.42). Catalysed by isocitrate dehydrogenase: IDH2, IDH1. Alternatively: Isocitrate + NAD+ <=> 2-Oxoglutarate + CO2 + NADH + H+ (R00709, EC 1.1.1.41). Catalysed by isocitrate dehydrogenase (NAD+): IDH3A (120373480), IDH3G (120388582), IDH3B (120406351).

This pathway is Metabolic pathways - Mauremys reevesii (Reeves's turtle).
KEGG pathway mrv01100
